Membrane Lipid Metabolism in Succiniclasticum ruminis DSM 9236
Subsystem of EMBL GEMs Succiniclasticum ruminis DSM 9236, a genome-scale metabolic model of Succiniclasticum ruminis DSM 9236. It holds 30 reactions and 9 genes.
The model file names no subsystems; reactions are grouped by the subsystem or pathway that their identifiers have in BiGG, VMH, KEGG or MetaCyc, so a group may be only a fragment of its pathway.

reaction | equation | compartment | EC | gene rule | PMID
Acetyl-CoA acyltransferase (hexadecanoyl-CoA), (r) | 3-Oxooctadecanoyl-CoA + CoA ⇌ Acetyl-CoA + Palmitoyl-CoA (n-C16:0CoA) | cytosol | - | - | -
Acetyl-CoA C-acetyltransferase | 2 Acetyl-CoA ⇌ Acetoacetyl-CoA + CoA | cytosol | 2.3.1.9 | WP_093913235.1 | -
3-hydroxyacyl-CoA dehydrogenase (acetoacetyl-CoA) | Acetoacetyl-CoA + H+ + NADH ⇌ (S)-3-Hydroxybutanoyl-CoA + NAD+ | cytosol | 1.1.1.35 | - | -
3-hydroxyacyl-CoA dehydratase (3-hydroxybutanoyl-CoA) | (S)-3-Hydroxybutanoyl-CoA ⇌ Crotonoyl-CoA + H2O | cytosol | 4.2.1.55 | WP_093913612.1 | -
Acetyl-CoA C-acyltransferase (butanoyl-CoA) (r) | Acetyl-CoA + Butanoyl-CoA ⇌ 3-Oxohexanoyl-CoA + CoA | cytosol | 2.3.1.9 | WP_093913235.1 | -
3-hydroxyacyl-CoA dehydrogenase (3-oxohexanoyl-CoA) | 3-Oxohexanoyl-CoA + H+ + NADH ⇌ (S)-3-Hydroxyhexanoyl-CoA + NAD+ | cytosol | 1.1.1.35 | - | -
3-hydroxyacyl-CoA dehydratase (3-hydroxyhexanoyl-CoA) | (S)-3-Hydroxyhexanoyl-CoA ⇌ H2O + Trans-Hex-2-enoyl-CoA | cytosol | 4.2.1.74 | WP_093913612.1 | -
Acetyl-CoA C-acyltransferase (hexanoyl-CoA) (r) | Acetyl-CoA + Hexanoyl-CoA (n-C6:0CoA) ⇌ 3-Oxooctanoyl-CoA + CoA | cytosol | 2.3.1.9 | WP_093913235.1 | -
3-hydroxyacyl-CoA dehydrogenase (3-oxooctanoyl-CoA) | 3-Oxooctanoyl-CoA + H+ + NADH ⇌ (S)-3-Hydroxyoctanoyl-CoA + NAD+ | cytosol | 1.1.1.35 | - | -
3-hydroxyacyl-CoA dehydratase (3-hydroxyoctanoyl-CoA) | (S)-3-Hydroxyoctanoyl-CoA ⇌ H2O + Trans-Oct-2-enoyl-CoA | cytosol | 4.2.1.74 | WP_093913612.1 | -
Acyl-CoA dehydrogenase (octanoyl-CoA) | FAD + Octanoyl-CoA (n-C8:0CoA) ⇌ FADH2 + Trans-Oct-2-enoyl-CoA | cytosol | 1.3.99.3 | - | -
Acetyl-CoA C-acyltransferase (octanoyl-CoA) (r) | Acetyl-CoA + Octanoyl-CoA (n-C8:0CoA) ⇌ 3-Oxodecanoyl-CoA + CoA | cytosol | 2.3.1.9 | WP_093913235.1 | -
Acetyl-CoA C-acyltransferase (tetradecanoyl-CoA) (r) | Acetyl-CoA + Tetradecanoyl-CoA (n-C14:0CoA) ⇌ 3-Oxohexadecanoyl-CoA + CoA | cytosol | 2.3.1.9 | WP_093913235.1 | -
3-hydroxyacyl-CoA dehydrogenase (3-oxohexadecanoyl-CoA) | 3-Oxohexadecanoyl-CoA + H+ + NADH ⇌ (S)-3-Hydroxyhexadecanoyl-CoA + NAD+ | cytosol | 1.1.1.35 | - | -
3-hydroxyacyl-CoA dehydratase (3-hydroxyhexadecanoyl-CoA) | (S)-3-Hydroxyhexadecanoyl-CoA ⇌ H2O + Trans-Hexadec-2-enoyl-CoA | cytosol | 4.2.1.74 | WP_093913612.1 | -
3-cis-2-trans-enoyl-CoA isomerase | Hexadecenoyl-CoA (n-C16:1CoA) ⇌ Trans-Hexadec-2-enoyl-CoA | cytosol | 5.3.3.8 | WP_093913612.1 | -
Acetyl-CoA carboxylase | Acetyl-CoA + ATP + Bicarbonate → ADP + H+ + Malonyl-CoA + Phosphate | cytosol | 6.4.1.2 | - | -
Malonyl-CoA-ACP transacylase | Acyl carrier protein + Malonyl-CoA ⇌ CoA + Malonyl-[acyl-carrier protein] | cytosol | 2.3.1.86 | WP_093913106.1 or (WP_093913106.1 and WP_093913108.1) | -
Beta-ketoacyl-ACP synthase | Acetyl-ACP + H+ + Malonyl-[acyl-carrier protein] → Acyl carrier protein + Acetoacetyl-ACP + CO2 | cytosol | 2.3.1.86 | WP_093913105.1 or WP_093913179.1 or (WP_093913105.1 and WP_093913179.1) | -
Acetyl-CoA ACP transacylase | Acyl carrier protein + Acetyl-CoA ⇌ Acetyl-ACP + CoA | cytosol | 2.3.1.86 | WP_093913105.1 or WP_093913179.1 | -
Beta-ketoacyl-ACP synthase (2) | Acetyl-CoA + H+ + Malonyl-[acyl-carrier protein] → Acetoacetyl-ACP + CO2 + CoA | cytosol | 2.3.1.180 | WP_093913105.1 or WP_093913179.1 or (WP_093913105.1 and WP_093913179.1) | -
3-hydroxy-myristoyl-ACP synthesis | Dodecanoyl-ACP (n-C12:0ACP) + 2 H+ + Malonyl-[acyl-carrier protein] + NADPH → (R)-3-Hydroxytetradecanoyl-[acyl-carrier protein] + Acyl carrier protein + CO2 + NADP+ | cytosol | - | (WP_093912938.1 and WP_093913105.1 and WP_093913179.1) or (WP_093913105.1 and WP_093913107.1 and WP_093913179.1) or (WP_093913105.1 and WP_093913179.1 and WP_093913301.1) | -
Malonyl-ACP decarboxylase | H+ + Malonyl-[acyl-carrier protein] → Acetyl-ACP + CO2 | cytosol | 4.1.1.87 | WP_093913105.1 or WP_093913179.1 | -
Acyl-CoA dehydrogenase (tetradecanoyl-CoA) | FAD + Tetradecanoyl-CoA (n-C14:0CoA) ⇌ FADH2 + Trans-Tetradec-2-enoyl-CoA | cytosol | 1.3.99.3 | - | -
3-hydroxyacyl-CoA dehydratase (3-hydroxytetradecanoyl-CoA) | (S)-3-Hydroxytetradecanoyl-CoA ⇌ H2O + Trans-Tetradec-2-enoyl-CoA | cytosol | 4.2.1.74 | WP_093913612.1 | -
3-cis-2-trans-enoyl-CoA isomerase | Octadecenoyl-CoA (n-C18:1CoA) ⇌ Trans-Octadec-2-enoyl-CoA | cytosol | 5.3.3.8 | WP_093913612.1 | -
3-hydroxyacyl-CoA dehydratase (3-hydroxyoctadecanoyl-CoA) | (S)-3-Hydroxyoctadecanoyl-CoA ⇌ H2O + Trans-Octadec-2-enoyl-CoA | cytosol | 4.2.1.134 | WP_093913612.1 | -
3-hydroxyacyl-CoA dehydratase (3-hydroxydecanoyl-CoA) | (S)-3-Hydroxydecanoyl-CoA ⇌ Trans-Dec-2-enoyl-CoA + H2O | cytosol | 4.2.1.74 | WP_093913612.1 | -
3-hydroxyacyl-CoA dehydrogenase (3-oxotetradecanoyl-CoA) | 3-Oxotetradecanoyl-CoA + H+ + NADH ⇌ (S)-3-Hydroxytetradecanoyl-CoA + NAD+ | cytosol | 1.1.1.35 | - | -
3-hydroxyacyl-CoA dehydrogenase (3-oxooctadecanoyl-CoA), peroxisomal | 3-Oxooctadecanoyl-CoA + H+ + NADH ⇌ (S)-3-Hydroxyoctadecanoyl-CoA + NAD+ | cytosol | 1.1.1.35 | - | -

Genes: WP_093913235.1, WP_093913105.1, WP_093913179.1, WP_093913612.1, WP_093912938.1, WP_093913107.1, WP_093913301.1, WP_093913106.1, WP_093913108.1